One subsystem of Candidatus_Phaeomarinobacter_ectocarpi (AuReMe/HoloInteract), a genome-scale metabolic model of an organism or community that the file does not name: 12 reactions and 14 genes.
The model file names no subsystems; reactions are grouped by the subsystem or pathway that their identifiers have in BiGG, VMH, KEGG or MetaCyc, so a group may be only a fragment of its pathway.

1. Acyl-[acyl-carrier-protein]:malonyl-[acyl-carrier-protein]
   an acetyl-[acp] + a malonyl-[acp] + H+ => a soluble [acyl-carrier protein] + an acetoacetyl-[acp] + CO2  (cytosol)
   Genes: (BSI__Pflu_U_BE1__k141_101439_154) or (BSI__Pflu_U_BE1__k141_62218_634)

2. acetoacetyl-[acyl-carrier protein] reductase
   an acetoacetyl-[acp] + NADPH + H+ => a (3R)-3-hydroxybutanoyl-[acp] + NADP+  (cytosol)
   Genes: (BSI__Pflu_U_BE1__k141_62218_426) or (BSI__Pflu_U_BE1__k141_62218_636) or (BSI__Pflu_U_BE1__k141_62218_968) or (BSI__Pflu_U_BE1__k141_62218_834) or (BSI__Pflu_U_BE1__k141_173029_131) or (BSI__Pflu_U_BE1__k141_101439_582) or (BSI__Pflu_U_BE1__k141_156700_54) or (BSI__Pflu_U_BE1__k141_101439_325)

3. (3R)-3-hydroxybutanoyl-[acyl-carrier-protein] hydratase
   a (3R)-3-hydroxybutanoyl-[acp] => H2O + a (2E)-but-2-enoyl-[acp]  (cytosol)
   Genes: (BSI__Pflu_U_BE1__k141_62218_501) or (BSI__Pflu_U_BE1__k141_101439_155)

4. crotonyl-[acyl-carrier protein] reductase (NADP)
   a (2E)-but-2-enoyl-[acp] + NADPH + H+ => a butanoyl-[acp] + NADP+  (cytosol)
   Genes: (BSI__Pflu_U_BE1__k141_101439_153) or (BSI__Pflu_U_BE1__k141_62218_973)

5. 3-oxo-hexanoyl-[acyl-carrier protein] synthase
   a butanoyl-[acp] + a malonyl-[acp] + H+ => a 3-oxohexanoyl-[acp] + CO2 + a soluble [acyl-carrier protein]  (cytosol)
   Genes: (BSI__Pflu_U_BE1__k141_101439_154) or (BSI__Pflu_U_BE1__k141_62218_634)

6. 3-hydroxyhexanoyl-[acyl-carrier protein] reductase
   a 3-oxohexanoyl-[acp] + NADPH + H+ => a (3R)-3-hydroxyhexanoyl-[acp] + NADP+  (cytosol)
   Genes: (BSI__Pflu_U_BE1__k141_62218_426) or (BSI__Pflu_U_BE1__k141_62218_636) or (BSI__Pflu_U_BE1__k141_62218_968) or (BSI__Pflu_U_BE1__k141_62218_834) or (BSI__Pflu_U_BE1__k141_173029_131) or (BSI__Pflu_U_BE1__k141_101439_582) or (BSI__Pflu_U_BE1__k141_156700_54) or (BSI__Pflu_U_BE1__k141_101439_325)

7. (3R)-3-Hydroxybutanoyl-[acyl-carrier-protein] hydro-lyase
   a (3R)-3-hydroxyhexanoyl-[acp] => a (2E)-hex-2-enoyl-[acp] + H2O  (cytosol)
   Genes: (BSI__Pflu_U_BE1__k141_62218_501) or (BSI__Pflu_U_BE1__k141_101439_155)

8. trans hex-2-enoyl-[acp] reductase
   a (2E)-hex-2-enoyl-[acp] + NADPH + H+ => a hexanoyl-[acp] + NADP+  (cytosol)
   Genes: (BSI__Pflu_U_BE1__k141_101439_153) or (BSI__Pflu_U_BE1__k141_62218_973)

9. 3-oxo-octanoyl-[acyl-carrier protein] synthase
   a hexanoyl-[acp] + a malonyl-[acp] + H+ => a 3-oxooctanoyl-[acp] + CO2 + a soluble [acyl-carrier protein]  (cytosol)
   Genes: (BSI__Pflu_U_BE1__k141_101439_154) or (BSI__Pflu_U_BE1__k141_62218_634)

10. 3-oxo-octanoyl-[acyl-carrier protein] reductase
   a 3-oxooctanoyl-[acp] + NADPH + H+ => a (3R)-3-hydroxyoctanoyl-[acp] + NADP+  (cytosol)
   Genes: (BSI__Pflu_U_BE1__k141_62218_426) or (BSI__Pflu_U_BE1__k141_62218_636) or (BSI__Pflu_U_BE1__k141_62218_968) or (BSI__Pflu_U_BE1__k141_62218_834) or (BSI__Pflu_U_BE1__k141_173029_131) or (BSI__Pflu_U_BE1__k141_101439_582) or (BSI__Pflu_U_BE1__k141_156700_54) or (BSI__Pflu_U_BE1__k141_101439_325)

11. (3R)-3-hydroxyoctanoyl-[acyl-carrier protein] hydro-lyase (oct-2-enoyl-[acyl-carrier protein]-forming)
   a (3R)-3-hydroxyoctanoyl-[acp] => a (2E)-oct-2-enoyl-[acp] + H2O  (cytosol)
   Genes: (BSI__Pflu_U_BE1__k141_62218_501) or (BSI__Pflu_U_BE1__k141_101439_155)

12. trans oct-2-enoyl-[acyl-carrier protein] reductase
   a (2E)-oct-2-enoyl-[acp] + NADPH + H+ => an octanoyl-[acp] + NADP+  (cytosol)
   Genes: (BSI__Pflu_U_BE1__k141_101439_153) or (BSI__Pflu_U_BE1__k141_62218_973)

Subsystem: octanoyl-[acyl-carrier protein] biosynthesis (mitochondria, yeast)